Phenylalanine metabolism - Streptomyces sp. Sge12
KEGG pathway stsg00360
Organism: Streptomyces sp. Sge12 (Prokaryotes > Bacteria > Actinomycetota > Streptomyces)
The steps and any description are KEGG's general ones. This genome's genes are matched to them by orthology.
Only part of this genome's gene assignments is listed here.
Class: Metabolism > Amino acid metabolism

Reactions
  trans-Cinnamate => cis-3-(3-Carboxyethenyl)-3,5-cyclohexadiene-1,2-diol. trans-Cinnamate + Oxygen + NADH + H+ <=> cis-3-(3-Carboxyethenyl)-3,5-cyclohexadiene-1,2-diol + NAD+ (R06783, EC 1.14.12.19). Catalysed by 3-phenylpropionate/trans-cinnamate dioxygenase ferredoxin reductase component: B6R96_23885; 3-phenylpropionate/trans-cinnamate dioxygenase ferredoxin component: B6R96_26640.
  Phenylacetyl-CoA => 2-(1,2-Epoxy-1,2-dihydrophenyl)acetyl-CoA. Phenylacetyl-CoA + Oxygen + NADPH + H+ <=> 2-(1,2-Epoxy-1,2-dihydrophenyl)acetyl-CoA + H2O + NADP+ (R09838, EC 1.14.13.149). Catalysed by ring-1,2-phenylacetyl-CoA epoxidase subunit PaaD: B6R96_17795.
  Phenylpropanoate => cis-3-(Carboxy-ethyl)-3,5-cyclo-hexadiene-1,2-diol. Phenylpropanoate + Oxygen + NADH + H+ <=> cis-3-(Carboxy-ethyl)-3,5-cyclo-hexadiene-1,2-diol + NAD+ (R06782, EC 1.14.12.19). Catalysed by 3-phenylpropionate/trans-cinnamate dioxygenase ferredoxin reductase component: B6R96_23885; 3-phenylpropionate/trans-cinnamate dioxygenase ferredoxin component: B6R96_26640.
  Phenylpyruvate <=> L-Phenylalanine. L-Phenylalanine + 2-Oxoglutarate <=> Phenylpyruvate + L-Glutamate (R00694, EC 2.6.1.1). Catalysed by aspartate aminotransferase: B6R96_15080.
  2-Phenylacetamide => Phenylacetic acid. 2-Phenylacetamide + H2O <=> Phenylacetic acid + Ammonia (R02540, EC 3.5.1.4). Catalysed by amidase: B6R96_33615, B6R96_34525.
